One subsystem of kegg_model (ArnaudBelcour/kegg2bipartitegraph), a genome-scale metabolic model of an organism or community that the file does not name: 5 reactions and 23 genes.

1. guanosine 5'-monophosphate phosphohydrolase
   GMP + H2O => Guanosine + Orthophosphate  (cytosol)
   Genes: K01081 or K02566 or K03787 or K08693 or K11751 or K19970 or K20881

2. guanosine:phosphate alpha-D-ribosyltransferase
   Guanosine + Orthophosphate => Guanine + alpha-D-Ribose 1-phosphate  (cytosol)
   Genes: K03783 or K03784 or K05810 or K09913 or K26211 or K26212

3. guanine aminohydrolase
   Guanine + H2O => Xanthine + Ammonia  (cytosol)
   Genes: K01487

4. xanthine:oxygen oxidoreductase
   Xanthine + H2O + Oxygen => Urate + Hydrogen peroxide  (cytosol)
   Genes: K00106

5. xanthine:NAD+ oxidoreductase
   Xanthine + NAD+ + H2O => Urate + NADH + H+  (cytosol)
   Genes: K00087 or K00106 or K11177 or K11178 or K13479 or K13480 or K13481 or K13482 or K13483

Genes: K01487, K03783, K03784, K05810, K09913, K26211, K26212, K00106, K00087, K11177, K11178, K13479, K13480, K13481, K13482, K13483, K01081, K02566, K03787, K08693, K11751, K19970, K20881

Subsystem: Guanine ribonucleotide degradation, GMP => Urate